# De Novo Triacylglycerol Biosynthesis TG(20:0/18:0/i-19:0) (SMP0109199, PW110242)

Organism: Bos taurus
Category: Metabolite Pathway / Metabolic
Propagated by homology from SMP0033743

## Summary
A triglyceride (TG, triacylglycerol, TAG, or triacylglyceride) is an ester derived from glycerol and three fatty acids. Triglycerides are the main constituents of body fat in humans and other animals, as well as vegetable fat. They are also present in the blood to enable the bidirectional transference of adipose fat and blood glucose from the liver, and are a major component of human skin oils (Wikipedia). De novo biosynthesis of triglycerides is also known as the phosphatidic acid pathway, and it is mainly associated with the liver and adipose tissue. All membrane-localized enzymes are coloured dark green in the image. First, dihydroxyacetone phosphate (or glycerone phosphate) from glycolysis is used by the cytosolic enzyme glycerol-3-phosphate dehydrogenase [NAD(+)] to synthesize sn-glycerol 3-phosphate. Second, the mitochondrial outer membrane enzyme glycerol-3-phosphate acyltransferase esterifies an acyl-group to the sn-1 position of sn-glycerol 3-phosphate to form 1-acyl-sn-glycerol 3-phosphate (lysophosphatidic acid or LPA). The next three steps are localized to the endoplasmic reticulum membrane. The enzyme 1-acyl-sn-glycerol-3-phosphate acyltransferase converts LPA into phosphatidic acid (1,2-diacyl-sn-glycerol 3-phosphate) by esterifying an acyl-group to the sn-2 position of the glycerol backbone. Next, magnesium-dependent phosphatidate phosphatase catalyzes the conversion of phosphatidic acid into diacylglycerol. Last, the enzyme diacylglycerol O-acyltransferase synthesizes triacylglycerol from diacylglycerol and a fatty acyl-CoA.

## Steps
1. NADH + Dihydroxyacetone phosphate + Hydrogen Ion => NAD + Glycerol 3-phosphate; enzyme: Glycerol-3-phosphate dehydrogenase [NAD(+)], cytoplasmic (GPD1)
2. Eicosanoyl-CoA + Glycerol 3-phosphate => Coenzyme A + LPA(20:0/0:0); enzyme: Dihydroxyacetone phosphate acyltransferase (GNPAT)
3. Transport: LPA(20:0/0:0) [Mitochondrial Outer Membrane] => LPA(20:0/0:0) [Endoplasmic Reticulum Membrane]
4. LPA(20:0/0:0) + Stearoyl-CoA => Coenzyme A + PA(20:0/18:0); enzyme: 1-acyl-sn-glycerol-3-phosphate acyltransferase alpha (AGPAT1)
5. Water + PA(20:0/18:0) => DG(20:0/18:0/0:0) + Phosphate; enzyme: Lipin 1 (LPIN1)
6. DG(20:0/18:0/0:0) + Isononadecanoyl-CoA => Coenzyme A + TG(20:0/18:0/i-19:0); enzyme: Diacylglycerol O-acyltransferase 1 (DGAT1)

## Linked pathways
Glycolysis via Dihydroxyacetone phosphate

## Proteins
Glycerol-3-phosphate dehydrogenase [NAD(+)], cytoplasmic (GPD1, Q5EA88); Dihydroxyacetone phosphate acyltransferase (GNPAT, A4IF87); Lipin 1 (LPIN1, E1BPE8); Diacylglycerol O-acyltransferase 1 (DGAT1, Q8MK44); 1-acyl-sn-glycerol-3-phosphate acyltransferase alpha (AGPAT1, Q95JH2)

## Metabolites
Coenzyme A; DG(20:0/18:0/0:0); Dihydroxyacetone phosphate; Eicosanoyl-CoA; Glycerol 3-phosphate; Hydrogen Ion; Isononadecanoyl-CoA; LPA(20:0/0:0); NAD; NADH; PA(20:0/18:0); Phosphate; Stearoyl-CoA; TG(20:0/18:0/i-19:0); Water

## References
PMID 8944226, PMID 16305752, PMID 11860120, PMID 19393038, PMID 11827942, PMID 12077321